A KEGG organism pathway
Organism: Escherichia coli W (Prokaryotes > Bacteria > Enterobacteria > Escherichia)
Genes are placed on KEGG's reference pathway by orthology. The organism may not use every step.

[Reaction sequence 1]
Step 1: Pyruvate => (S)-2-Acetolactate. (S)-2-Acetolactate + CO2 <=> 2 Pyruvate (R00226, EC 2.2.1.6). Catalysed by acetolactate synthase I/II/III large subunit: ilvI (WFL_00375), ilvB (WFL_19395), ilvG (WFL_19850); acetolactate synthase I/III small subunit: ilvH (WFL_00380), ilvN (WFL_19390); acetolactate synthase II small subunit: ilvM (WFL_19855).
Step 2: (S)-2-Acetolactate <=> 3-Hydroxy-3-methyl-2-oxobutanoic acid (R05071, EC 1.1.1.86). Catalysed by ketol-acid reductoisomerase: ilvC (WFL_19880).
Step 3: 3-Hydroxy-3-methyl-2-oxobutanoic acid => (R)-2,3-Dihydroxy-3-methylbutanoate. (R)-2,3-Dihydroxy-3-methylbutanoate + NADP+ <=> 3-Hydroxy-3-methyl-2-oxobutanoic acid + NADPH + H+ (R04440, EC 1.1.1.86). Catalysed by ketol-acid reductoisomerase: ilvC.
Alternative to steps 2-3: (S)-2-Acetolactate => (R)-2,3-Dihydroxy-3-methylbutanoate. (R)-2,3-Dihydroxy-3-methylbutanoate + NADP+ <=> (S)-2-Acetolactate + NADPH + H+ (R04439, EC 1.1.1.86). Catalysed by ketol-acid reductoisomerase: ilvC.
Step 4: (R)-2,3-Dihydroxy-3-methylbutanoate => 3-Methyl-2-oxobutanoic acid. (R)-2,3-Dihydroxy-3-methylbutanoate <=> 3-Methyl-2-oxobutanoic acid + H2O (R04441, EC 4.2.1.9). Catalysed by dihydroxy-acid dehydratase: ilvD (WFL_19865).
Step 5: 3-Methyl-2-oxobutanoic acid <=> L-Valine. L-Valine + 2-Oxoglutarate <=> 3-Methyl-2-oxobutanoic acid + L-Glutamate (R01214, EC 2.6.1.42). Catalysed by branched-chain amino acid aminotransferase: ilvE (WFL_19860).
Step 6: New starting compound: 2-Oxobutanoate => (S)-2-Aceto-2-hydroxybutanoate. Pyruvate + 2-Oxobutanoate <=> (S)-2-Aceto-2-hydroxybutanoate + CO2 (R08648, EC 2.2.1.6). Catalysed by acetolactate synthase I/II/III large subunit: ilvI, ilvB, ilvG; acetolactate synthase I/III small subunit: ilvH, ilvN; acetolactate synthase II small subunit: ilvM.
Step 7: (S)-2-Aceto-2-hydroxybutanoate <=> (R)-3-Hydroxy-3-methyl-2-oxopentanoate (R05069, EC 1.1.1.86). Catalysed by ketol-acid reductoisomerase: ilvC.
Step 8: (R)-3-Hydroxy-3-methyl-2-oxopentanoate => (R)-2,3-Dihydroxy-3-methylpentanoate. (R)-2,3-Dihydroxy-3-methylpentanoate + NADP+ <=> (R)-3-Hydroxy-3-methyl-2-oxopentanoate + NADPH + H+ (R05068, EC 1.1.1.86). Catalysed by ketol-acid reductoisomerase: ilvC.
Step 9: (R)-2,3-Dihydroxy-3-methylpentanoate => (S)-3-Methyl-2-oxopentanoic acid. (R)-2,3-Dihydroxy-3-methylpentanoate <=> (S)-3-Methyl-2-oxopentanoic acid + H2O (R05070, EC 4.2.1.9). Catalysed by dihydroxy-acid dehydratase: ilvD.
Step 10: (S)-3-Methyl-2-oxopentanoic acid <=> L-Isoleucine. L-Isoleucine + 2-Oxoglutarate <=> (S)-3-Methyl-2-oxopentanoic acid + L-Glutamate (R02199, EC 2.6.1.42). Catalysed by branched-chain amino acid aminotransferase: ilvE.

[Reaction sequence 2]
Step 1: L-Aspartate => 4-Phospho-L-aspartate. ATP + L-Aspartate <=> ADP + 4-Phospho-L-aspartate (R00480, EC 2.7.2.4). Catalysed by aspartate kinase: lysC (WFL_21325); bifunctional aspartokinase / homoserine dehydrogenase 1: thrA (WFL_00010); bifunctional aspartokinase / homoserine dehydrogenase 2: metL (WFL_20955).
Step 2: 4-Phospho-L-aspartate => L-Aspartate 4-semialdehyde. L-Aspartate 4-semialdehyde + Orthophosphate + NADP+ <=> 4-Phospho-L-aspartate + NADPH + H+ (R02291, EC 1.2.1.11). Catalysed by aspartate-semialdehyde dehydrogenase: asd (WFL_18045).
Step 3: L-Aspartate 4-semialdehyde => (2S,4S)-4-Hydroxy-2,3,4,5-tetrahydrodipicolinate. L-Aspartate 4-semialdehyde + Pyruvate <=> (2S,4S)-4-Hydroxy-2,3,4,5-tetrahydrodipicolinate + H2O (R10147, EC 4.3.3.7). Catalysed by 4-hydroxy-tetrahydrodipicolinate synthase: dapA (WFL_13225).
Step 4: (2S,4S)-4-Hydroxy-2,3,4,5-tetrahydrodipicolinate => 2,3,4,5-Tetrahydrodipicolinate. 2,3,4,5-Tetrahydrodipicolinate + NAD+ + H2O <=> (2S,4S)-4-Hydroxy-2,3,4,5-tetrahydrodipicolinate + NADH + H+ (R04198, EC 1.17.1.8). Catalysed by 4-hydroxy-tetrahydrodipicolinate reductase: dapB (WFL_00155). Alternatively: 2,3,4,5-Tetrahydrodipicolinate + NADP+ + H2O <=> (2S,4S)-4-Hydroxy-2,3,4,5-tetrahydrodipicolinate + NADPH + H+ (R04199, EC 1.17.1.8). Catalysed by 4-hydroxy-tetrahydrodipicolinate reductase: dapB.
Step 5: 2,3,4,5-Tetrahydrodipicolinate => N-Succinyl-2-L-amino-6-oxoheptanedioate. Succinyl-CoA + 2,3,4,5-Tetrahydrodipicolinate + H2O <=> CoA + N-Succinyl-2-L-amino-6-oxoheptanedioate (R04365, EC 2.3.1.117). Catalysed by 2,3,4,5-tetrahydropyridine-2,6-dicarboxylate N-succinyltransferase: dapD (WFL_00800).
Step 6: N-Succinyl-2-L-amino-6-oxoheptanedioate => N-Succinyl-LL-2,6-diaminoheptanedioate. N-Succinyl-LL-2,6-diaminoheptanedioate + 2-Oxoglutarate <=> N-Succinyl-2-L-amino-6-oxoheptanedioate + L-Glutamate (R04475, EC 2.6.1.17). Catalysed by acetylornithine/N-succinyldiaminopimelate aminotransferase: argD (WFL_17655).
Step 7: N-Succinyl-LL-2,6-diaminoheptanedioate => LL-2,6-Diaminoheptanedioate. N-Succinyl-LL-2,6-diaminoheptanedioate + H2O <=> Succinate + LL-2,6-Diaminoheptanedioate (R02734, EC 3.5.1.18). Catalysed by succinyl-diaminopimelate desuccinylase: dapE (WFL_13180).
Step 8: LL-2,6-Diaminoheptanedioate <=> meso-2,6-Diaminoheptanedioate (R02735, EC 5.1.1.7). Catalysed by diaminopimelate epimerase: dapF (WFL_20045).
Step 9: meso-2,6-Diaminoheptanedioate => L-Lysine. meso-2,6-Diaminoheptanedioate <=> L-Lysine + CO2 (R00451, EC 4.1.1.20). Catalysed by diaminopimelate decarboxylase: lysA (WFL_15045).

[Reaction sequence 3 (genes listed for only part of it)]
Step 1: L-Aspartate => 4-Phospho-L-aspartate. Reaction R00480 (lysC, thrA, metL), as in step 1 of reaction sequence 2.
Step 2: 4-Phospho-L-aspartate => L-Aspartate 4-semialdehyde. Reaction R02291 (asd), as in step 2 of reaction sequence 2.
Step 3: L-Aspartate 4-semialdehyde => L-Homoserine. L-Homoserine + NAD+ <=> L-Aspartate 4-semialdehyde + NADH + H+ (R01773, EC 1.1.1.3). Catalysed by bifunctional aspartokinase / homoserine dehydrogenase 1: thrA; bifunctional aspartokinase / homoserine dehydrogenase 2: metL. Alternatively: L-Homoserine + NADP+ <=> L-Aspartate 4-semialdehyde + NADPH + H+ (R01775, EC 1.1.1.3). Catalysed by bifunctional aspartokinase / homoserine dehydrogenase 1: thrA; bifunctional aspartokinase / homoserine dehydrogenase 2: metL.
Step 4: L-Homoserine => O-Succinyl-L-homoserine. Succinyl-CoA + L-Homoserine <=> CoA + O-Succinyl-L-homoserine (R01777, EC 2.3.1.46). Catalysed by homoserine O-succinyltransferase/O-acetyltransferase: metA (WFL_21255).
Step 5: O-Succinyl-L-homoserine => L-Cystathionine. O-Succinyl-L-homoserine + L-Cysteine <=> L-Cystathionine + Succinate (R03260, EC 2.5.1.48). Catalysed by cystathionine gamma-synthase: metB (WFL_20950).
Step 6: From the product of step 3: L-Homoserine => O-Phospho-L-homoserine. ATP + L-Homoserine <=> ADP + O-Phospho-L-homoserine (R01771, EC 2.7.1.39). Catalysed by homoserine kinase: thrB (WFL_00015).
Step 7: O-Phospho-L-homoserine => L-Cystathionine. Reaction R13363. No gene is listed for this step.
Step 8: L-Cystathionine => L-Homocysteine. L-Cystathionine + H2O <=> L-Homocysteine + Ammonia + Pyruvate (R01286, EC 4.4.1.13). Catalysed by cysteine-S-conjugate beta-lyase: metC (WFL_16025); cysteine-S-conjugate beta-lyase: malY (WFL_08755).
Step 9: L-Homocysteine => L-Methionine. 5-Methyltetrahydrofolate + L-Homocysteine <=> Tetrahydrofolate + L-Methionine (R00946, EC 2.1.1.13). Catalysed by 5-methyltetrahydrofolate--homocysteine methyltransferase: metH (WFL_21285). Alternatively: 5-Methyltetrahydropteroyltri-L-glutamate + L-Homocysteine <=> Tetrahydropteroyltri-L-glutamate + L-Methionine (R04405, EC 2.1.1.14). Catalysed by 5-methyltetrahydropteroyltriglutamate--homocysteine methyltransferase: metE (WFL_20150).

[Reaction sequence 4]
Step 1: 5-Phospho-alpha-D-ribose 1-diphosphate => 1-(5-Phospho-D-ribosyl)-ATP. 1-(5-Phospho-D-ribosyl)-ATP + Diphosphate <=> ATP + 5-Phospho-alpha-D-ribose 1-diphosphate (R01071, EC 2.4.2.17). Catalysed by ATP phosphoribosyltransferase: hisG (WFL_10670).
Step 2: 1-(5-Phospho-D-ribosyl)-ATP => Phosphoribosyl-AMP. 1-(5-Phospho-D-ribosyl)-ATP + H2O <=> Phosphoribosyl-AMP + Diphosphate (R04035, EC 3.6.1.31). Catalysed by phosphoribosyl-AMP cyclohydrolase / phosphoribosyl-ATP pyrophosphohydrolase: hisI (WFL_10705).
Step 3: Phosphoribosyl-AMP => 5-(5-Phospho-D-ribosylaminoformimino)-1-(5-phosphoribosyl)-imidazole-4-carboxamide. Phosphoribosyl-AMP + H2O <=> 5-(5-Phospho-D-ribosylaminoformimino)-1-(5-phosphoribosyl)-imidazole-4-carboxamide (R04037, EC 3.5.4.19). Catalysed by phosphoribosyl-AMP cyclohydrolase / phosphoribosyl-ATP pyrophosphohydrolase: hisI.
Step 4: 5-(5-Phospho-D-ribosylaminoformimino)-1-(5-phosphoribosyl)-imidazole-4-carboxamide <=> N-(5'-Phospho-D-1'-ribulosylformimino)-5-amino-1-(5''-phospho-D-ribosyl)-4-imidazolecarboxamide (R04640, EC 5.3.1.16). Catalysed by phosphoribosylformimino-5-aminoimidazole carboxamide ribotide isomerase: hisA (WFL_10695).
Step 5: N-(5'-Phospho-D-1'-ribulosylformimino)-5-amino-1-(5''-phospho-D-ribosyl)-4-imidazolecarboxamide => D-erythro-1-(Imidazol-4-yl)glycerol 3-phosphate. N-(5'-Phospho-D-1'-ribulosylformimino)-5-amino-1-(5''-phospho-D-ribosyl)-4-imidazolecarboxamide + L-Glutamine <=> D-erythro-1-(Imidazol-4-yl)glycerol 3-phosphate + 1-(5'-Phosphoribosyl)-5-amino-4-imidazolecarboxamide + L-Glutamate (R04558, EC 4.3.2.10). Catalysed by imidazole glycerol-phosphate synthase subunit HisF: hisF (WFL_10700); imidazole glycerol-phosphate synthase subunit HisH: hisH (WFL_10690).
Step 6: D-erythro-1-(Imidazol-4-yl)glycerol 3-phosphate => 3-(Imidazol-4-yl)-2-oxopropyl phosphate. D-erythro-1-(Imidazol-4-yl)glycerol 3-phosphate <=> 3-(Imidazol-4-yl)-2-oxopropyl phosphate + H2O (R03457, EC 4.2.1.19). Catalysed by imidazoleglycerol-phosphate dehydratase / histidinol-phosphatase: hisB (WFL_10685).
Step 7: 3-(Imidazol-4-yl)-2-oxopropyl phosphate => L-Histidinol phosphate. L-Histidinol phosphate + 2-Oxoglutarate <=> 3-(Imidazol-4-yl)-2-oxopropyl phosphate + L-Glutamate (R03243, EC 2.6.1.9). Catalysed by histidinol-phosphate aminotransferase: hisC (WFL_10680).
Step 8: L-Histidinol phosphate => L-Histidinol. L-Histidinol phosphate + H2O <=> L-Histidinol + Orthophosphate (R03013, EC 3.1.3.15). Catalysed by imidazoleglycerol-phosphate dehydratase / histidinol-phosphatase: hisB.
Step 9: L-Histidinol => L-Histidinal. L-Histidinol + NAD+ <=> L-Histidinal + NADH + H+ (R03012, EC 1.1.1.23). Catalysed by histidinol dehydrogenase: hisD (WFL_10675).
Step 10: L-Histidinal => L-Histidine. L-Histidinal + H2O + NAD+ <=> L-Histidine + NADH + H+ (R01163, EC 1.1.1.23). Catalysed by histidinol dehydrogenase: hisD.

[Reaction sequence 5]
Step 1: Phosphoenolpyruvate + D-Erythrose 4-phosphate => 2-Dehydro-3-deoxy-D-arabino-heptonate 7-phosphate. Phosphoenolpyruvate + D-Erythrose 4-phosphate + H2O <=> 2-Dehydro-3-deoxy-D-arabino-heptonate 7-phosphate + Orthophosphate (R01826, EC 2.5.1.54). Catalysed by 3-deoxy-7-phosphoheptulonate synthase: aroG (WFL_03920), aroH (WFL_09175), aroF (WFL_13825).
Step 2: 2-Dehydro-3-deoxy-D-arabino-heptonate 7-phosphate => 3-Dehydroquinate. 2-Dehydro-3-deoxy-D-arabino-heptonate 7-phosphate <=> 3-Dehydroquinate + Orthophosphate (R03083, EC 4.2.3.4). Catalysed by 3-dehydroquinate synthase: aroB (WFL_17800).
Step 3: 3-Dehydroquinate => 3-Dehydroshikimate. 3-Dehydroquinate <=> 3-Dehydroshikimate + H2O (R03084, EC 4.2.1.10). Catalysed by 3-dehydroquinate dehydratase I: aroD (WFL_09115).
Step 4: 3-Dehydroshikimate => Shikimate. Shikimate + NADP+ <=> 3-Dehydroshikimate + NADPH + H+ (R02413, EC 1.1.1.25). Catalysed by shikimate dehydrogenase: aroE (WFL_17330).
Step 5: Shikimate => Shikimate 3-phosphate. ATP + Shikimate <=> ADP + Shikimate 3-phosphate (R02412, EC 2.7.1.71). Catalysed by shikimate kinase: aroL (WFL_02260), aroK (WFL_17805).
Step 6: Shikimate 3-phosphate => 5-O-(1-Carboxyvinyl)-3-phosphoshikimate. Phosphoenolpyruvate + Shikimate 3-phosphate <=> Orthophosphate + 5-O-(1-Carboxyvinyl)-3-phosphoshikimate (R03460, EC 2.5.1.19). Catalysed by 3-phosphoshikimate 1-carboxyvinyltransferase: aroA (WFL_04950).
Step 7: 5-O-(1-Carboxyvinyl)-3-phosphoshikimate => Chorismate. 5-O-(1-Carboxyvinyl)-3-phosphoshikimate <=> Chorismate + Orthophosphate (R01714, EC 4.2.3.5). Catalysed by chorismate synthase: aroC (WFL_12335).

[Reaction sequence 6]
Step 1: Chorismate => Anthranilate. Chorismate + Ammonia <=> Anthranilate + Pyruvate + H2O (R00985, EC 4.1.3.27). Catalysed by anthranilate synthase component I: trpE (WFL_06610); anthranilate synthase/phosphoribosyltransferase: trpD (WFL_06605). Alternatively: Chorismate + L-Glutamine <=> Anthranilate + Pyruvate + L-Glutamate (R00986, EC 4.1.3.27). Catalysed by anthranilate synthase component I: trpE; anthranilate synthase/phosphoribosyltransferase: trpD.
Step 2: Anthranilate => N-(5-Phospho-D-ribosyl)anthranilate. N-(5-Phospho-D-ribosyl)anthranilate + Diphosphate <=> Anthranilate + 5-Phospho-alpha-D-ribose 1-diphosphate (R01073, EC 2.4.2.18). Catalysed by anthranilate synthase/phosphoribosyltransferase: trpD.
Step 3: N-(5-Phospho-D-ribosyl)anthranilate <=> 1-(2-Carboxyphenylamino)-1-deoxy-D-ribulose 5-phosphate (R03509, EC 5.3.1.24). Catalysed by indole-3-glycerol phosphate synthase / phosphoribosylanthranilate isomerase: trpC (WFL_06600).
Step 4: 1-(2-Carboxyphenylamino)-1-deoxy-D-ribulose 5-phosphate => Indoleglycerol phosphate. 1-(2-Carboxyphenylamino)-1-deoxy-D-ribulose 5-phosphate <=> Indoleglycerol phosphate + CO2 + H2O (R03508, EC 4.1.1.48). Catalysed by indole-3-glycerol phosphate synthase / phosphoribosylanthranilate isomerase: trpC.
Step 5: Indoleglycerol phosphate => L-Tryptophan. L-Serine + Indoleglycerol phosphate <=> L-Tryptophan + D-Glyceraldehyde 3-phosphate + H2O (R02722, EC 4.2.1.20). Catalysed by tryptophan synthase alpha chain: trpA (WFL_06590); tryptophan synthase beta chain: trpB (WFL_06595).

[Reaction sequence 7]
Step 1: Glycerone phosphate <=> D-Glyceraldehyde 3-phosphate. D-Glyceraldehyde 3-phosphate <=> Glycerone phosphate (R01015, EC 5.3.1.1). Catalysed by triosephosphate isomerase (TIM): tpiA (WFL_20825).
Step 2: D-Glyceraldehyde 3-phosphate <=> 3-Phospho-D-glyceroyl phosphate. D-Glyceraldehyde 3-phosphate + Orthophosphate + NAD+ <=> 3-Phospho-D-glyceroyl phosphate + NADH + H+ (R01061, EC 1.2.1.12). Catalysed by glyceraldehyde 3-phosphate dehydrogenase (phosphorylating): gapC (WFL_07550), gapA (WFL_09560).
Step 3: 3-Phospho-D-glyceroyl phosphate <=> 3-Phospho-D-glycerate. ATP + 3-Phospho-D-glycerate <=> ADP + 3-Phospho-D-glyceroyl phosphate (R01512, EC 2.7.2.3). Catalysed by phosphoglycerate kinase: pgk (WFL_15530).
Step 4: 3-Phospho-D-glycerate <=> 2-Phospho-D-glycerate. 2-Phospho-D-glycerate <=> 3-Phospho-D-glycerate (R01518, EC 5.4.2.11, 5.4.2.12). Catalysed by 2,3-bisphosphoglycerate-dependent phosphoglycerate mutase: gpmA (WFL_03925); 2,3-bisphosphoglycerate-independent phosphoglycerate mutase: gpmM (WFL_19015); 2,3-bisphosphoglycerate-dependent phosphoglycerate mutase: ytjC (WFL_23170).
Step 5: 2-Phospho-D-glycerate <=> Phosphoenolpyruvate. 2-Phospho-D-glycerate <=> Phosphoenolpyruvate + H2O (R00658, EC 4.2.1.11). Catalysed by enolase 1/2/3: eno (WFL_14590).
Step 6: Phosphoenolpyruvate => Pyruvate. ATP + Pyruvate <=> ADP + Phosphoenolpyruvate (R00200, EC 2.7.1.40). Catalysed by pyruvate kinase: pykF (WFL_09030), pykA (WFL_09955).

[Reaction sequence 8]
Step 1: L-Glutamate => N-Acetyl-L-glutamate. Acetyl-CoA + L-Glutamate <=> CoA + N-Acetyl-L-glutamate (R00259, EC 2.3.1.1). Catalysed by amino-acid N-acetyltransferase: argA (WFL_14945).
Step 2: N-Acetyl-L-glutamate => N-Acetyl-L-glutamate 5-phosphate. ATP + N-Acetyl-L-glutamate <=> ADP + N-Acetyl-L-glutamate 5-phosphate (R02649, EC 2.7.2.8). Catalysed by acetylglutamate kinase: argB (WFL_21050).
Step 3: N-Acetyl-L-glutamate 5-phosphate => N-Acetyl-L-glutamate 5-semialdehyde. N-Acetyl-L-glutamate 5-semialdehyde + Orthophosphate + NADP+ <=> N-Acetyl-L-glutamate 5-phosphate + NADPH + H+ (R03443, EC 1.2.1.38). Catalysed by N-acetyl-gamma-glutamyl-phosphate reductase: argC (WFL_21045).
Step 4: N-Acetyl-L-glutamate 5-semialdehyde => N-Acetylornithine. N-Acetylornithine + 2-Oxoglutarate <=> N-Acetyl-L-glutamate 5-semialdehyde + L-Glutamate (R02283, EC 2.6.1.11). Catalysed by acetylornithine/N-succinyldiaminopimelate aminotransferase: argD.
Step 5: N-Acetylornithine => L-Ornithine. N-Acetylornithine + H2O <=> Acetate + L-Ornithine (R00669, EC 3.5.1.16). Catalysed by acetylornithine deacetylase: argE (WFL_21040).

[Reaction sequence 9]
Step 1: D-Fructose 6-phosphate + D-Glyceraldehyde 3-phosphate <=> D-Erythrose 4-phosphate + D-Xylulose 5-phosphate (R01067, EC 2.2.1.1). Catalysed by transketolase: tktB (WFL_13145), tktA (WFL_15595).
Step 2: D-Erythrose 4-phosphate + D-Fructose 6-phosphate <=> Sedoheptulose 7-phosphate + D-Glyceraldehyde 3-phosphate. Sedoheptulose 7-phosphate + D-Glyceraldehyde 3-phosphate <=> D-Erythrose 4-phosphate + D-Fructose 6-phosphate (R08575, EC 2.2.1.2). Catalysed by transaldolase: talB (WFL_00045), talA (WFL_13140).
Step 3: Sedoheptulose 7-phosphate + D-Glyceraldehyde 3-phosphate <=> D-Ribose 5-phosphate + D-Xylulose 5-phosphate (R01641, EC 2.2.1.1). Catalysed by transketolase: tktB, tktA.
Step 4: D-Xylulose 5-phosphate <=> D-Ribulose 5-phosphate. D-Ribulose 5-phosphate <=> D-Xylulose 5-phosphate (R01529, EC 5.1.3.1). Catalysed by ribulose-phosphate 3-epimerase: rpe (WFL_17785).
Step 5: D-Ribulose 5-phosphate <=> D-Ribose 5-phosphate. D-Ribose 5-phosphate <=> D-Ribulose 5-phosphate (R01056, EC 5.3.1.6). Catalysed by ribose 5-phosphate isomerase A: rpiA (WFL_15470); ribose 5-phosphate isomerase B: WFL_21650.

[Reaction sequence 10]
Step 1: 3-Phospho-D-glycerate <=> 3-Phosphonooxypyruvate. 3-Phospho-D-glycerate + NAD+ <=> 3-Phosphonooxypyruvate + NADH + H+ (R01513, EC 1.1.1.95). Catalysed by D-3-phosphoglycerate dehydrogenase / 2-oxoglutarate reductase: serA (WFL_15465).
Step 2: 3-Phosphonooxypyruvate <=> O-Phospho-L-serine. O-Phospho-L-serine + 2-Oxoglutarate <=> 3-Phosphonooxypyruvate + L-Glutamate (R04173, EC 2.6.1.52). Catalysed by phosphoserine aminotransferase: serC (WFL_04945).
Step 3: O-Phospho-L-serine => L-Serine. O-Phospho-L-serine + H2O <=> L-Serine + Orthophosphate (R00582, EC 3.1.3.3). Catalysed by phosphoserine phosphatase: serB (WFL_23135).

[Reaction sequence 11]
Step 1: Chorismate <=> Prephenate (R01715, EC 5.4.99.5). Catalysed by chorismate mutase / prephenate dehydratase: pheA (WFL_13815); chorismate mutase / prephenate dehydrogenase: tyrA (WFL_13820).
Step 2: Prephenate => Phenylpyruvate. Prephenate <=> Phenylpyruvate + H2O + CO2 (R01373, EC 4.2.1.51). Catalysed by chorismate mutase / prephenate dehydratase: pheA.
Step 3: Phenylpyruvate => L-Phenylalanine. L-Phenylalanine + 2-Oxoglutarate <=> Phenylpyruvate + L-Glutamate (R00694, EC 2.6.1.1, 2.6.1.57, 2.6.1.9). Catalysed by aspartate aminotransferase: aspC (WFL_05050); histidinol-phosphate aminotransferase: hisC; aromatic-amino-acid transaminase: tyrB (WFL_21490).

[Reaction sequence 12]
Step 1: Chorismate => Prephenate. Reaction R01715 (pheA, tyrA), as in step 1 of reaction sequence 11.
Step 2: Prephenate => 3-(4-Hydroxyphenyl)pyruvate. Prephenate + NAD+ <=> 3-(4-Hydroxyphenyl)pyruvate + CO2 + NADH + H+ (R01728, EC 1.3.1.12). Catalysed by chorismate mutase / prephenate dehydrogenase: tyrA.
Step 3: 3-(4-Hydroxyphenyl)pyruvate => L-Tyrosine. L-Tyrosine + 2-Oxoglutarate <=> 3-(4-Hydroxyphenyl)pyruvate + L-Glutamate (R00734, EC 2.6.1.1, 2.6.1.57, 2.6.1.9). Catalysed by aspartate aminotransferase: aspC; histidinol-phosphate aminotransferase: hisC; aromatic-amino-acid transaminase: tyrB.

[Reaction sequence 13]
Step 1: Oxaloacetate + Acetyl-CoA => Citrate. Citrate + CoA <=> Acetyl-CoA + H2O + Oxaloacetate (R00351, EC 2.3.3.1, 2.3.3.5). Catalysed by citrate synthase: gltA (WFL_03780); 2-methylcitrate synthase: prpC (WFL_02020).
Step 2: Citrate => Isocitrate. Citrate <=> cis-Aconitate + H2O (R01325, EC 4.2.1.3). Catalysed by aconitate hydratase: ybhJ (WFL_04005), acnA (WFL_06675); aconitate hydratase 2 / 2-methylisocitrate dehydratase: acnB (WFL_00565). Then: Isocitrate <=> cis-Aconitate + H2O (R01900, EC 4.2.1.3). Catalysed by aconitate hydratase: ybhJ, acnA; aconitate hydratase 2 / 2-methylisocitrate dehydratase: acnB. Alternatively: Citrate <=> Isocitrate (R01324, EC 4.2.1.3). Catalysed by aconitate hydratase: ybhJ, acnA; aconitate hydratase 2 / 2-methylisocitrate dehydratase: acnB.
Step 3: Isocitrate => 2-Oxoglutarate. Isocitrate + NADP+ <=> Oxalosuccinate + NADPH + H+ (R01899, EC 1.1.1.42). Catalysed by isocitrate dehydrogenase: icd (WFL_06080). Then: Oxalosuccinate <=> 2-Oxoglutarate + CO2 (R00268, EC 1.1.1.42). Catalysed by isocitrate dehydrogenase: icd. Alternatively: Isocitrate + NADP+ <=> 2-Oxoglutarate + CO2 + NADPH + H+ (R00267, EC 1.1.1.42). Catalysed by isocitrate dehydrogenase: icd.

[Reaction sequence 14]
Step 1: L-Glutamate => L-Glutamyl 5-phosphate. ATP + L-Glutamate <=> ADP + L-Glutamyl 5-phosphate (R00239, EC 2.7.2.11). Catalysed by glutamate 5-kinase: proB (WFL_01735).
Step 2: L-Glutamyl 5-phosphate => L-Glutamate 5-semialdehyde. L-Glutamate 5-semialdehyde + Orthophosphate + NADP+ <=> L-Glutamyl 5-phosphate + NADPH + H+ (R03313, EC 1.2.1.41). Catalysed by glutamate-5-semialdehyde dehydrogenase: proA (WFL_01740).
Step 3: L-Glutamate 5-semialdehyde => (S)-1-Pyrroline-5-carboxylate. L-Glutamate 5-semialdehyde <=> (S)-1-Pyrroline-5-carboxylate + H2O (R03314). Non-enzymatic.
Step 4: (S)-1-Pyrroline-5-carboxylate => L-Proline. L-Proline + NADP+ <=> (S)-1-Pyrroline-5-carboxylate + NADPH + H+ (R01251, EC 1.5.1.2). Catalysed by pyrroline-5-carboxylate reductase: proC (WFL_02250).

[Reaction sequence 15]
Step 1: Carbamoyl phosphate + L-Ornithine => L-Citrulline. Carbamoyl phosphate + L-Ornithine <=> Orthophosphate + L-Citrulline (R01398, EC 2.1.3.3). Catalysed by ornithine carbamoyltransferase: argI (WFL_22470).
Step 2: L-Citrulline + L-Aspartate => N-(L-Arginino)succinate. ATP + L-Citrulline + L-Aspartate <=> AMP + Diphosphate + N-(L-Arginino)succinate (R01954, EC 6.3.4.5). Catalysed by argininosuccinate synthase: argG (WFL_16845).
Step 3: N-(L-Arginino)succinate => L-Arginine + Fumarate. N-(L-Arginino)succinate <=> Fumarate + L-Arginine (R01086, EC 4.3.2.1). Catalysed by argininosuccinate lyase: argH (WFL_21055).

[Reaction sequence 16]
Step 1: L-Serine => O-Acetyl-L-serine. L-Serine + Acetyl-CoA <=> O-Acetyl-L-serine + CoA (R00586, EC 2.3.1.30). Catalysed by serine O-acetyltransferase: cysE (WFL_18990).
Step 2: O-Acetyl-L-serine + Hydrogen sulfide => L-Cysteine. O-Acetyl-L-serine + Hydrogen sulfide <=> L-Cysteine + Acetate (R00897, EC 2.5.1.47). Catalysed by cysteine synthase: cysK (WFL_12940).

[Reaction sequence 17 (genes listed for only part of it)]
Step 1: Pyruvate => (R)-2-Methylmalate. Reaction R07399. No gene is listed for this step.
Step 2: (R)-2-Methylmalate => 2-Methylmaleate. (R)-2-Methylmalate <=> 2-Methylmaleate + H2O (R03896, EC 4.2.1.35). Catalysed by 3-isopropylmalate/(R)-2-methylmalate dehydratase large subunit: leuC (WFL_00355); 3-isopropylmalate/(R)-2-methylmalate dehydratase small subunit: leuD (WFL_00350).
Step 3: 2-Methylmaleate => D-erythro-3-Methylmalate. 2-Methylmaleate + H2O <=> D-erythro-3-Methylmalate (R03898, EC 4.2.1.35). Catalysed by 3-isopropylmalate/(R)-2-methylmalate dehydratase large subunit: leuC; 3-isopropylmalate/(R)-2-methylmalate dehydratase small subunit: leuD.
Step 4: D-erythro-3-Methylmalate => 2-Oxobutanoate. 2-Oxobutanoate + CO2 + NADH + H+ <=> D-erythro-3-Methylmalate + NAD+ (R00994, EC 1.1.1.85). Catalysed by 3-isopropylmalate dehydrogenase: leuB (WFL_00360).

[Reaction sequence 18 (genes listed for only part of it)]
Step 1: L-Methionine => S-Adenosyl-L-methionine. Orthophosphate + Diphosphate + S-Adenosyl-L-methionine <=> ATP + L-Methionine + H2O (R00177, EC 2.5.1.6). Catalysed by S-adenosylmethionine synthetase: metK (WFL_15630).
Step 2: S-Adenosyl-L-methionine => S-Adenosyl-L-homocysteine. Reaction R10404. No gene is listed for this step.
Step 3: S-Adenosyl-L-homocysteine => S-Ribosyl-L-homocysteine. S-Adenosyl-L-homocysteine + H2O <=> S-Ribosyl-L-homocysteine + Adenine (R00194, EC 3.2.2.9). Catalysed by adenosylhomocysteine nucleosidase: mtn (WFL_00775).
Step 4: S-Ribosyl-L-homocysteine => L-Homocysteine. S-Ribosyl-L-homocysteine <=> (S)-4,5-Dihydroxypentane-2,3-dione + L-Homocysteine (R01291, EC 4.4.1.21). Catalysed by S-ribosylhomocysteine lyase: luxS (WFL_14100).
Step 5: L-Homocysteine => L-Cystathionine. Reaction R10305. No gene is listed for this step.
Step 6: L-Cystathionine => L-Cysteine. Reaction R01001. No gene is listed for this step.

[Reaction sequence 19 (genes listed for only part of it)]
Step 1: D-Ribulose 5-phosphate + Formaldehyde <=> D-arabino-Hex-3-ulose 6-phosphate. Reaction R05338. No gene is listed for this step.
Step 2: D-arabino-Hex-3-ulose 6-phosphate <=> D-Fructose 6-phosphate. Reaction R05339. No gene is listed for this step.
Step 3: D-Fructose 6-phosphate <=> D-Fructose 1,6-bisphosphate. ATP + D-Fructose 6-phosphate <=> ADP + D-Fructose 1,6-bisphosphate (R00756, EC 2.7.1.11). Catalysed by 6-phosphofructokinase 1: pfkA (WFL_20810); 6-phosphofructokinase 2: pfkB (WFL_09270).
Step 4: D-Fructose 1,6-bisphosphate <=> D-Glyceraldehyde 3-phosphate. D-Fructose 1,6-bisphosphate <=> Glycerone phosphate + D-Glyceraldehyde 3-phosphate (R01068, EC 4.1.2.13). Catalysed by fructose-bisphosphate aldolase, class II: fbaA (WFL_15525); fructose-bisphosphate aldolase, class I: fbaB (WFL_11245).

[Further reactions]
N-Acetyl-L-citrulline => L-Citrulline. N-Acetyl-L-citrulline + H2O <=> Acetate + L-Citrulline (R09107, EC 3.5.1.16). Catalysed by acetylornithine deacetylase: argE.
L-Threonine => 2-Oxobutanoate. L-Threonine <=> 2-Oxobutanoate + Ammonia (R00996, EC 4.3.1.19). Catalysed by threonine dehydratase: tdcB (WFL_16550), ilvA (WFL_19870).
O-Phospho-L-homoserine => L-Threonine. O-Phospho-L-homoserine + H2O <=> L-Threonine + Orthophosphate (R01466, EC 4.2.3.1). Catalysed by threonine synthase: thrC (WFL_00020).
Prephenate => L-Arogenate. Oxaloacetate + L-Arogenate <=> L-Aspartate + Prephenate (R01731, EC 2.6.1.57). Catalysed by aromatic-amino-acid transaminase: tyrB.
L-Arogenate => L-Phenylalanine. L-Arogenate <=> L-Phenylalanine + H2O + CO2 (R00691, EC 4.2.1.51). Catalysed by chorismate mutase / prephenate dehydratase: pheA.
D-Ribose 5-phosphate => 5-Phospho-alpha-D-ribose 1-diphosphate. ATP + D-Ribose 5-phosphate <=> AMP + 5-Phospho-alpha-D-ribose 1-diphosphate (R01049, EC 2.7.6.1). Catalysed by ribose-phosphate pyrophosphokinase: prs (WFL_06335).
3-Methyl-2-oxobutanoic acid => alpha-Isopropylmalate. alpha-Isopropylmalate + CoA <=> Acetyl-CoA + 3-Methyl-2-oxobutanoic acid + H2O (R01213, EC 2.3.3.13). Catalysed by 2-isopropylmalate synthase: leuA (WFL_00365).
alpha-Isopropylmalate => (2R,3S)-3-Isopropylmalate. (2R,3S)-3-Isopropylmalate <=> alpha-Isopropylmalate (R10170, EC 4.2.1.33). Catalysed by 3-isopropylmalate/(R)-2-methylmalate dehydratase large subunit: leuC; 3-isopropylmalate/(R)-2-methylmalate dehydratase small subunit: leuD.
(2R,3S)-3-Isopropylmalate => 4-Methyl-2-oxopentanoate. (2R,3S)-3-Isopropylmalate + NAD+ <=> 4-Methyl-2-oxopentanoate + CO2 + NADH + H+ (R10052, EC 1.1.1.85). Catalysed by 3-isopropylmalate dehydrogenase: leuB.
L-Aspartate <=> Oxaloacetate. L-Aspartate + 2-Oxoglutarate <=> Oxaloacetate + L-Glutamate (R00355, EC 2.6.1.1). Catalysed by aspartate aminotransferase: aspC.
L-Aspartate => L-Asparagine. ATP + L-Aspartate + Ammonia <=> AMP + Diphosphate + L-Asparagine (R00483, EC 6.3.1.1). Catalysed by aspartate--ammonia ligase: asnA (WFL_19785).
L-Aspartate => L-Asparagine. ATP + L-Aspartate + L-Glutamine + H2O <=> AMP + Diphosphate + L-Asparagine + L-Glutamate (R00578, EC 6.3.5.4). Catalysed by asparagine synthase (glutamine-hydrolysing): asnB (WFL_03570).
L-Glutamate => L-Glutamine. ATP + L-Glutamate + Ammonia <=> ADP + Orthophosphate + L-Glutamine (R00253, EC 6.3.1.2). Catalysed by glutamine synthetase: glnA (WFL_20335).
L-Glutamine => L-Glutamate. 2 L-Glutamate + NADP+ <=> L-Glutamine + 2-Oxoglutarate + NADPH + H+ (R00114, EC 1.4.1.13). Catalysed by glutamate synthase (NADPH) large chain: gltB (WFL_17045); glutamate synthase (NADPH) small chain: gltD (WFL_17050).
L-Threonine <=> Glycine. L-Threonine <=> Glycine + Acetaldehyde (R00751, EC 4.1.2.48). Catalysed by threonine aldolase: ltaE (WFL_04765).
Glycine <=> L-Serine. 5,10-Methylenetetrahydrofolate + Glycine + H2O <=> Tetrahydrofolate + L-Serine (R00945, EC 2.1.2.1). Catalysed by glycine hydroxymethyltransferase: glyA (WFL_13600).
L-Serine => Pyruvate. L-Serine <=> Pyruvate + Ammonia (R00220, EC 4.3.1.17, 4.3.1.19). Catalysed by L-serine dehydratase: sdaA (WFL_09745), sdaB (WFL_14690), tdcG (WFL_16525); threonine dehydratase: tdcB, ilvA.
2-Oxoglutarate <=> L-Glutamate. L-Alanine + 2-Oxoglutarate <=> Pyruvate + L-Glutamate (R00258, EC 2.6.1.2). Catalysed by alanine-synthesizing transaminase: yfbQ (WFL_12130).
(S)-1-Pyrroline-5-carboxylate => L-Proline. L-Proline + NAD+ <=> (S)-1-Pyrroline-5-carboxylate + NADH + H+ (R01248, EC 1.5.1.2). Catalysed by pyrroline-5-carboxylate reductase: proC.
O-Phospho-L-serine => L-Cysteine. O-Phospho-L-serine + Hydrogen sulfide <=> L-Cysteine + Orthophosphate (R07274, EC 2.5.1.47). Catalysed by cysteine synthase: cysK.
O-Acetyl-L-serine => S-Sulfo-L-cysteine. O-Acetyl-L-serine + Thiosulfate <=> S-Sulfo-L-cysteine + Acetate (R03132, EC 2.5.1.144). Catalysed by S-sulfo-L-cysteine synthase (O-acetyl-L-serine-dependent): cysM (WFL_12970).
L-Histidinol => L-Histidine. L-Histidinol + 2 NAD+ + H2O <=> L-Histidine + 2 NADH + 2 H+ (R01158, EC 1.1.1.23). Catalysed by histidinol dehydrogenase: hisD.
L-Leucine <=> 4-Methyl-2-oxopentanoate. L-Leucine + 2-Oxoglutarate <=> 4-Methyl-2-oxopentanoate + L-Glutamate (R01090, EC 2.6.1.42). Catalysed by branched-chain amino acid aminotransferase: ilvE.

The pathway described above: Biosynthesis of amino acids - Escherichia coli W
KEGG pathway ell01230
Class: Pathway map

[Modules complete in this genome]
Valine/isoleucine biosynthesis, pyruvate => valine / 2-oxobutanoate => isoleucine (M00019)
Serine biosynthesis, glycerate-3P => serine (M00020)
Cysteine biosynthesis, serine => cysteine (M00021)
Shikimate pathway, phosphoenolpyruvate + erythrose-4P => chorismate (M00022)
Tryptophan biosynthesis, chorismate => tryptophan (M00023)
Phenylalanine biosynthesis, chorismate => phenylpyruvate => phenylalanine (M00024)
Tyrosine biosynthesis, chorismate => HPP => tyrosine (M00025)
Histidine biosynthesis, PRPP => histidine (M00026)
Ornithine biosynthesis, glutamate => ornithine (M00028)
Citrate cycle, first carbon oxidation, oxaloacetate => 2-oxoglutarate (M00010)
Glycolysis, core module involving three-carbon compounds (M00002)
PRPP biosynthesis, ribose-5P => PRPP (M00005)
Pentose phosphate pathway, non-oxidative phase, fructose-6P => ribose-5P (M00007)
Proline biosynthesis, glutamate => proline (M00015)
Lysine biosynthesis, succinyl-DAP pathway, aspartate => lysine (M00016)
Methionine biosynthesis, aspartate => homoserine => methionine (M00017)
Threonine biosynthesis, aspartate => homoserine => threonine (M00018)
Isoleucine biosynthesis, threonine => 2-oxobutanoate => isoleucine (M00570)
Leucine biosynthesis, 2-oxoisovalerate => 2-oxoisocaproate (M00432)
Arginine biosynthesis, ornithine => arginine (M00844)
